Organism: Homo sapiens
Category: Metabolic

## Reactions and transport
1. NADH + Dihydroxyacetone phosphate + Hydrogen Ion => NAD + Glycerol 3-phosphate; catalysed by Glycerol-3-phosphate dehydrogenase [NAD(+)], cytoplasmic (GPD1)
2. Nervonoyl-CoA + Glycerol 3-phosphate => Coenzyme A + LPA(24:1(15Z)/0:0); catalysed by Glycerol-3-phosphate acyltransferase 1, mitochondrial (GPAM)
3. Tetradecanoyl-CoA + LPA(24:1(15Z)/0:0) => Coenzyme A + PA(24:1(15Z)/14:0); catalysed by 1-acyl-sn-glycerol-3-phosphate acyltransferase alpha (AGPAT1)
4. Water + PA(24:1(15Z)/14:0) => DG(24:1(15Z)/14:0/0:0) + Phosphate; catalysed by Phosphatidate phosphatase LPIN1 (LPIN1)
5. DG(24:1(15Z)/14:0/0:0) + alpha-Linolenoyl-CoA => Coenzyme A + TG(24:1(15Z)/14:0/18:3(9Z,12Z,15Z)); catalysed by Diacylglycerol O-acyltransferase 1 (DGAT1)

## Linked pathways
Glycolysis via Dihydroxyacetone phosphate

## Proteins
Glycerol-3-phosphate acyltransferase 1, mitochondrial (GPAM, Q9HCL2); Glycerol-3-phosphate dehydrogenase [NAD(+)], cytoplasmic (GPD1, P21695); 1-acyl-sn-glycerol-3-phosphate acyltransferase alpha (AGPAT1, Q99943); Diacylglycerol O-acyltransferase 1 (DGAT1, O75907); Phosphatidate phosphatase LPIN1 (LPIN1, Q14693)

## Metabolites
Coenzyme A; DG(24:1(15Z)/14:0/0:0); Dihydroxyacetone phosphate; Glycerol 3-phosphate; Hydrogen Ion; LPA(24:1(15Z)/0:0); NAD; NADH; Nervonoyl-CoA; PA(24:1(15Z)/14:0); Phosphate; TG(24:1(15Z)/14:0/18:3(9Z,12Z,15Z)); Tetradecanoyl-CoA; Water; alpha-Linolenoyl-CoA

## Description
A triglyceride (TG, triacylglycerol, TAG, or triacylglyceride) is an ester derived from glycerol and three fatty acids. Triglycerides are the main constituents of body fat in humans and other animals, as well as vegetable fat. They are also present in the blood to enable the bidirectional transference of adipose fat and blood glucose from the liver, and are a major component of human skin oils. (Wikipedia) De novo biosynthesis of triglycerides is also known as the phosphatidic acid pathway, and it is mainly associated with the liver and adipose tissue. All membrane-localized enzymes are coloured dark green in the image. First, dihydroxyacetone phosphate (or glycerone phosphate) from glycolysis is used by the cytosolic enzyme glycerol-3-phosphate dehydrogenase [NAD(+)] to synthesize sn-glycerol 3-phosphate. Second, the mitochondrial outer membrane enzyme glycerol-3-phosphate acyltransferase esterifies an acyl-group to the sn-1 position of sn-glycerol 3-phosphate to form 1-acyl-sn-glycerol 3-phosphate (lysophosphatidic acid or LPA). The next three steps are localized to the endoplasmic reticulum membrane. The enzyme 1-acyl-sn-glycerol-3-phosphate acyltransferase converts LPA into phosphatidic acid (1,2-diacyl-sn-glycerol 3-phosphate) by esterifying an acyl-group to the sn-2 position of the glycerol backbone. Next, magnesium-dependent phosphatidate phosphatase catalyzes the conversion of phosphatidic acid into diacylglycerol. Last, the enzyme diacylglycerol O-acyltransferase synthesizes triacylglycerol from diacylglycerol and a fatty acyl-CoA.

## References
PMID 18238778, PMID 21873652, PMID 16214399, PMID 8944226, PMID 24549054, PMID 7772607, PMID 14702039, PMID 17974005

Pathway: De Novo Triacylglycerol Biosynthesis TG(24:1(15Z)/14:0/18:3(9Z,12Z,15Z)) (SMP0023784, PW024659)